One subsystem of bin_41 (hariszaf/microbetag), a genome-scale metabolic model of an organism or community that the file does not name: 11 reactions and 8 genes.
The model file names no subsystems; reactions are grouped by the subsystem or pathway that their identifiers have in BiGG, VMH, KEGG or MetaCyc, so a group may be only a fragment of its pathway.

- 4-Hydroxybenzoate + H+ + NADPH + O2 -> 3,4-Dihydroxybenzoate + H2O + NADP+ in the cytosol. 4 hydroxybenzoate NADPHoxygen oxidoreductase  3 hydroxylating (EC 1.14.13.2, 1.14.13.33), encoded by bin_41_peg_6754. Rhea 19477, 19478; KEGG R01298; MetaNetX MNXR95009.
- 3,4-Dihydroxybenzoate + O2 -> Cis,cis-Butadiene-1,2,4-tricarboxylate + 2 H+ in the cytosol. Protocatechuate 3 4 dioxygenase (EC 1.13.11.3), encoded by bin_41_peg_6759 and bin_41_peg_6760. Rhea 10084, 10085; KEGG R01631; MetaNetX MNXR102399.
- Cis,cis-Butadiene-1,2,4-tricarboxylate + H+ -> 4-Carboxymuconolactone in the cytosol. 3 carboxy cis cis muconate cycloisomerase (EC 5.5.1.2), encoded by bin_41_peg_6761. Rhea 23656, 23657; KEGG R03307; MetaNetX MNXR101765.
- 4-Carboxymuconolactone + H+ -> 5-Oxo-4,5-dihydrofuran-2-acetate + CO2 in the cytosol. 4-CARBOXYMUCONOLACTONE-DECARBOXYLASE-RXN (EC 4.1.1.44), encoded by bin_41_peg_6758. KEGG R03470; MetaNetX MNXR94999.
- Mucolactone <-> 5-Oxo-4,5-dihydrofuran-2-acetate in the cytosol. Mucolactone isomerase (EC 5.3.3.4), no gene assigned. Rhea 31123, 31124; KEGG R04260; MetaNetX MNXR101766.
- 5-Oxo-4,5-dihydrofuran-2-acetate + H2O -> 3-Oxoadipate + H+ in the cytosol. 3-oxoadipate enol-lactone hydrolase (EC 3.1.1.24), no gene assigned. Rhea 10184, 10185; KEGG R02991; MetaNetX MNXR102247.
- 3-Oxoadipate + Succinyl-CoA -> 3-Oxoadipyl-CoA + Succinate in the cytosol. 3-oxoadipate CoA-transferase (EC 2.8.3.6), no gene assigned. Rhea 12048, 12049; KEGG R02990; MetaNetX MNXR94940.
- Benzoate + H+ + NADH + O2 -> Cis-1,2-Dihydroxycyclohexa-3,5-diene-1-carboxylate + NAD+ in the cytosol. Benzoate 1,2-dioxygenase (EC 1.14.12.10), encoded by bin_41_peg_47. Rhea 12633, 12634; KEGG R05621; MetaNetX MNXR96359.
- Cis-1,2-Dihydroxycyclohexa-3,5-diene-1-carboxylate + NAD+ -> Catechol + CO2 + NADH in the cytosol. 1,2-dihydrodihydroxybenzoate dehydrogenase (EC 1.3.1.25), no gene assigned. Rhea 11560, 11561; KEGG R00813; MetaNetX MNXR96366.
- Catechol + O2 -> Cis,cis-Muconate + 2 H+ in the cytosol. Catechol 1,2-dioxygenase; (EC 1.13.11.1), encoded by bin_41_peg_361. Rhea 23852, 23853; KEGG R00817; MetaNetX MNXR96458.
- Cis,cis-Muconate + H+ <-> Mucolactone in the cytosol. Muconate cycloisomerase (EC 5.5.1.1), encoded by bin_41_peg_3538. Rhea 10640, 10641; KEGG R03959; MetaNetX MNXR101764.

Genes: bin_41_peg_6758, bin_41_peg_6754, bin_41_peg_47, bin_41_peg_361, bin_41_peg_3538, bin_41_peg_6761, bin_41_peg_6759, bin_41_peg_6760

Subsystem: Aromatic Compounds Degradation, B Ketoadipate pathway